A KEGG organism pathway
Organism: Xanthomonas citri subsp. citri Aw12879 (Prokaryotes > Bacteria > other Gammaproteobacteria > Xanthomonas)
The steps and any description are KEGG's general ones. This genome's genes are matched to them by orthology.

[Reaction sequence 1]
(1) Oxaloacetate + Propanoyl-CoA <=> 2-Methylcitrate. 2-Methylcitrate + CoA <=> Propanoyl-CoA + Oxaloacetate + H2O (R00931, EC 2.3.3.5). Catalysed by 2-methylcitrate synthase: gltA (XCAW_01238).
(2) 2-Methylcitrate => 2-Methyl-trans-aconitate. 2-Methylcitrate <=> 2-Methyl-trans-aconitate + H2O (R11263, EC 4.2.1.117). Catalysed by 2-methylcitrate dehydratase (2-methyl-trans-aconitate forming): acnA (XCAW_01239).
(3) 2-Methyl-trans-aconitate <=> (Z)-But-2-ene-1,2,3-tricarboxylate (R11264, EC 5.3.3.-). Catalysed by 2-methylaconitate isomerase: XCAW_01242.
(4) (Z)-But-2-ene-1,2,3-tricarboxylate <=> (2S,3R)-3-Hydroxybutane-1,2,3-tricarboxylate. (2S,3R)-3-Hydroxybutane-1,2,3-tricarboxylate <=> (Z)-But-2-ene-1,2,3-tricarboxylate + H2O (R04425, EC 4.2.1.99). Catalysed by aconitate hydratase 2 / 2-methylisocitrate dehydratase: acnB (XCAW_02514); aconitate hydratase A / 2-methylisocitrate dehydratase: acnA (XCAW_02517).
(5) (2S,3R)-3-Hydroxybutane-1,2,3-tricarboxylate <=> Succinate. (2S,3R)-3-Hydroxybutane-1,2,3-tricarboxylate <=> Pyruvate + Succinate (R00409, EC 4.1.3.30). Catalysed by isocitrate/methylisocitrate lyase: aceA (XCAW_00656); methylisocitrate lyase: prpB (XCAW_01237).
(6) Succinate => Fumarate. Quinone + Succinate <=> Hydroquinone + Fumarate (R02164, EC 1.3.5.1). Catalysed by succinate dehydrogenase flavoprotein subunit: sdhA (XCAW_01745); succinate dehydrogenase iron-sulfur subunit: frdB (XCAW_01743); succinate dehydrogenase cytochrome b subunit: sdhC (XCAW_01747); succinate dehydrogenase membrane anchor subunit: sdhD (XCAW_01746).
(7) Fumarate => (S)-Malate. (S)-Malate <=> Fumarate + H2O (R01082, EC 4.2.1.2). Catalysed by fumarate hydratase, class I: ttdA (XCAW_02883); fumarate hydratase, class II: fumC (XCAW_02784).
(8) (S)-Malate => Oxaloacetate. (S)-Malate + NAD+ <=> Oxaloacetate + NADH + H+ (R00342, EC 1.1.1.37). Catalysed by malate dehydrogenase: mdh (XCAW_03576).

[Further reactions]
- Propenoyl-CoA <=> 3-Hydroxypropionyl-CoA. 3-Hydroxypropionyl-CoA <=> Propenoyl-CoA + H2O (R03045, EC 4.2.1.17). Catalysed by 3-hydroxyacyl-CoA dehydrogenase / enoyl-CoA hydratase / 3-hydroxybutyryl-CoA epimerase: fadB (XCAW_03030).
- 3-Oxopropanoate => Acetyl-CoA. 3-Oxopropanoate + CoA + NAD+ <=> Acetyl-CoA + CO2 + NADH + H+ (R00705, EC 1.2.1.18, 1.2.1.27). Catalysed by malonate-semialdehyde dehydrogenase (acetylating) / methylmalonate-semialdehyde dehydrogenase: putA (XCAW_03036).
- 3-Oxopropanoate => Acetyl-CoA. 3-Oxopropanoate + CoA + NADP+ <=> Acetyl-CoA + CO2 + NADPH + H+ (R00706, EC 1.2.1.18). Catalysed by malonate-semialdehyde dehydrogenase (acetylating) / methylmalonate-semialdehyde dehydrogenase: putA.
- Propanoyl-CoA <=> Propionyladenylate. Propionyladenylate + CoA <=> AMP + Propanoyl-CoA (R00926, EC 6.2.1.1). Catalysed by acetyl-CoA synthetase: acs (XCAW_00118).
- Propionyladenylate <=> Propanoate. ATP + Propanoate <=> Diphosphate + Propionyladenylate (R01354, EC 6.2.1.1). Catalysed by acetyl-CoA synthetase: acs.
- Thiamin diphosphate + 2-Oxobutanoate => 2-(alpha-Hydroxypropyl)thiamine diphosphate. 2-Oxobutanoate + Thiamin diphosphate <=> 2-(alpha-Hydroxypropyl)thiamine diphosphate + CO2 (R10996, EC 1.2.4.4). Catalysed by 2-oxoisovalerate dehydrogenase E1 component subunit alpha: acoA (XCAW_00857); 2-oxoisovalerate dehydrogenase E1 component subunit beta: acoB (XCAW_00856).
- 2-(alpha-Hydroxypropyl)thiamine diphosphate + Enzyme N6-(lipoyl)lysine <=> Enzyme N6-(S-propyldihydrolipoyl)lysine + Thiamin diphosphate (R10997, EC 1.2.4.4). Catalysed by 2-oxoisovalerate dehydrogenase E1 component subunit alpha: acoA; 2-oxoisovalerate dehydrogenase E1 component subunit beta: acoB.
- Enzyme N6-(S-propyldihydrolipoyl)lysine => Enzyme N6-(dihydrolipoyl)lysine + Propanoyl-CoA. Propanoyl-CoA + Enzyme N6-(dihydrolipoyl)lysine <=> CoA + Enzyme N6-(S-propyldihydrolipoyl)lysine (R10998, EC 2.3.1.168). Catalysed by 2-oxoisovalerate dehydrogenase E2 component (dihydrolipoyl transacylase): aceF (XCAW_00854).
- Enzyme N6-(dihydrolipoyl)lysine => Enzyme N6-(lipoyl)lysine. Enzyme N6-(dihydrolipoyl)lysine + NAD+ <=> Enzyme N6-(lipoyl)lysine + NADH + H+ (R07618, EC 1.8.1.4). Catalysed by dihydrolipoyl dehydrogenase: lpd (XCAW_02793), lpd (XCAW_04361).
- 3-Oxopropanoate <=> beta-Alanine. L-Alanine + 3-Oxopropanoate <=> Pyruvate + beta-Alanine (R00907, EC 2.6.1.18). Catalysed by beta-alanine--pyruvate transaminase: bioA (XCAW_02163).
- Acetyl-CoA => Malonyl-CoA. ATP + Acetyl-CoA + HCO3- <=> ADP + Orthophosphate + Malonyl-CoA (R00742, EC 6.4.1.2). Catalysed by acetyl-CoA carboxylase, biotin carboxylase subunit: accC (XCAW_00942); acetyl-CoA carboxylase carboxyl transferase subunit alpha: accA (XCAW_02939); acetyl-CoA carboxylase carboxyl transferase subunit beta: accD (XCAW_01460); acetyl-CoA carboxylase biotin carboxyl carrier protein: accB (XCAW_00944).
- (S)-Methylmalonate semialdehyde => Propanoyl-CoA. (S)-Methylmalonate semialdehyde + CoA + NAD+ <=> Propanoyl-CoA + CO2 + NADH + H+ (R00935, EC 1.2.1.27). Catalysed by malonate-semialdehyde dehydrogenase (acetylating) / methylmalonate-semialdehyde dehydrogenase: putA.
- Succinate <=> Succinyl-CoA. ATP + Succinate + CoA <=> ADP + Orthophosphate + Succinyl-CoA (R00405, EC 6.2.1.5). Catalysed by succinyl-CoA synthetase alpha subunit: sucD (XCAW_01094); succinyl-CoA synthetase beta subunit: sucC (XCAW_01093).

Name of this pathway: Propanoate metabolism - Xanthomonas citri subsp. citri Aw12879
KEGG pathway xci00640
Class: Metabolism > Carbohydrate metabolism

[Modules complete in this genome]
- Methylcitrate cycle (M00982)
